A KEGG organism pathway
Organism: Sphingobium sp. MI1205 (Prokaryotes > Bacteria > Alphaproteobacteria > Sphingobium)
Projected from a reference pathway through KEGG orthologs, so not all of it need apply to this organism.

Reaction sequence 1 (genes listed for only part of it)
1. Acetyl-CoA + Oxaloacetate <=> Citrate. Citrate + CoA <=> Acetyl-CoA + H2O + Oxaloacetate (R00351, EC 2.3.3.1). Catalysed by citrate synthase: K663_10690.
2. Citrate <=> cis-Aconitate. Citrate <=> cis-Aconitate + H2O (R01325, EC 4.2.1.3). Catalysed by aconitate hydratase: K663_06000.
3. cis-Aconitate <=> Isocitrate. Isocitrate <=> cis-Aconitate + H2O (R01900, EC 4.2.1.3). Catalysed by aconitate hydratase: K663_06000.
4. Isocitrate => Glyoxylate. Isocitrate <=> Succinate + Glyoxylate (R00479, EC 4.1.3.1). Catalysed by isocitrate/methylisocitrate lyase: K663_18686.
5. Acetyl-CoA + Glyoxylate => (S)-Malate. (S)-Malate + CoA <=> Acetyl-CoA + H2O + Glyoxylate (R00472, EC 2.3.3.9). Catalysed by malate synthase: K663_16806. Alternatively: L-Malyl-CoA <=> Acetyl-CoA + Glyoxylate (R00473). No gene is listed for this reaction. Then: L-Malyl-CoA + H2O <=> (S)-Malate + CoA (R10612, EC 3.1.2.30). Catalysed by (3S)-malyl-CoA thioesterase: K663_04105.
6. (S)-Malate <=> Oxaloacetate. (S)-Malate + NAD+ <=> Oxaloacetate + NADH + H+ (R00342, EC 1.1.1.37). Catalysed by malate dehydrogenase: K663_05330.

Reaction sequence 2
1. Propanoyl-CoA => (S)-Methylmalonyl-CoA. ATP + Propanoyl-CoA + HCO3- <=> ADP + Orthophosphate + (S)-Methylmalonyl-CoA (R01859, EC 6.4.1.3). Catalysed by propionyl-CoA carboxylase alpha subunit: K663_07750; propionyl-CoA carboxylase beta subunit: K663_07770.
2. (S)-Methylmalonyl-CoA => (R)-Methylmalonyl-CoA. (R)-Methylmalonyl-CoA <=> (S)-Methylmalonyl-CoA (R02765, EC 5.1.99.1). Catalysed by methylmalonyl-CoA/ethylmalonyl-CoA epimerase: K663_07765.
3. (R)-Methylmalonyl-CoA <=> Succinyl-CoA (R00833, EC 5.4.99.2). Catalysed by methylmalonyl-CoA mutase: K663_07760.

Reaction sequence 3 (genes listed for only part of it)
1. Acetyl-CoA => Acetoacetyl-CoA. 2 Acetyl-CoA <=> CoA + Acetoacetyl-CoA (R00238, EC 2.3.1.16, 2.3.1.9). Catalysed by acetyl-CoA C-acetyltransferase: K663_08625, K663_07735, K663_09900, K663_03390, K663_17221, K663_17266, K663_16786, K663_16075, K663_20508, K663_19718.
2. Acetoacetyl-CoA => (R)-3-Hydroxybutanoyl-CoA. (R)-3-Hydroxybutanoyl-CoA + NADP+ <=> Acetoacetyl-CoA + NADPH + H+ (R01977, EC 1.1.1.36). Catalysed by acetoacetyl-CoA reductase: K663_03830.
3. (R)-3-Hydroxybutanoyl-CoA => Crotonoyl-CoA. Reaction R03027. No gene is listed for this step.
4. Crotonoyl-CoA => (2S)-Ethylmalonyl-CoA. Reaction R09291. No gene is listed for this step.
5. (2S)-Ethylmalonyl-CoA <=> (2R)-Ethylmalonyl-CoA (R09979, EC 5.1.99.1). Catalysed by methylmalonyl-CoA/ethylmalonyl-CoA epimerase: K663_07765.
6. (2R)-Ethylmalonyl-CoA => (2S)-Methylsuccinyl-CoA. Reaction R09292. No gene is listed for this step.
7. (2S)-Methylsuccinyl-CoA => 2-Methylfumaryl-CoA. Reaction R09293. No gene is listed for this step.
8. 2-Methylfumaryl-CoA => L-erythro-3-Methylmalyl-CoA. Reaction R05076. No gene is listed for this step.
9. L-erythro-3-Methylmalyl-CoA => Propanoyl-CoA + Glyoxylate. Reaction R00934. No gene is listed for this step.
10. Glyoxylate <=> L-Malyl-CoA. Reaction R00473. No gene is listed for this step.
11. L-Malyl-CoA => (S)-Malate. Reaction R10612 (K663_04105), as in step 5 of reaction sequence 1.
12. From the product of step 9: Propanoyl-CoA => (S)-Methylmalonyl-CoA. Reaction R01859 (K663_07750, K663_07770), as in step 1 of reaction sequence 2.
13. (S)-Methylmalonyl-CoA => (R)-Methylmalonyl-CoA. Reaction R02765 (K663_07765), as in step 2 of reaction sequence 2.
14. (R)-Methylmalonyl-CoA => Succinyl-CoA. Reaction R00833 (K663_07760), as in step 3 of reaction sequence 2.

Further reactions
- 2-Phosphoglycolate => Glycolate. 2-Phosphoglycolate + H2O <=> Glycolate + Orthophosphate (R01334, EC 3.1.3.18). Catalysed by phosphoglycolate phosphatase: K663_05360, K663_10160, K663_12470.
- Hydrogen peroxide => Oxygen. 2 Hydrogen peroxide <=> Oxygen + 2 H2O (R00009, EC 1.11.1.6). Catalysed by catalase: K663_16636.
- Glycine => L-Serine. 5,10-Methylenetetrahydrofolate + Glycine + H2O <=> Tetrahydrofolate + L-Serine (R00945, EC 2.1.2.1). Catalysed by glycine hydroxymethyltransferase: glyA (K663_07170).
- Hydroxypyruvate => D-Glycerate. D-Glycerate + NAD+ <=> Hydroxypyruvate + NADH + H+ (R01388, EC 1.1.1.26, 1.1.1.81). Catalysed by glyoxylate reductase: K663_05815; glyoxylate/hydroxypyruvate reductase: K663_05945.
- Hydroxypyruvate => D-Glycerate. D-Glycerate + NADP+ <=> Hydroxypyruvate + NADPH + H+ (R01392, EC 1.1.1.79, 1.1.1.81). Catalysed by glyoxylate/hydroxypyruvate reductase: K663_05945.
- Glycine => Ammonia. Glycine + Tetrahydrofolate + NAD+ <=> 5,10-Methylenetetrahydrofolate + Ammonia + CO2 + NADH + H+ (R01221, EC 1.4.1.27). Catalysed by glycine cleavage system P protein (glycine dehydrogenase) subunit 1: K663_12010; glycine cleavage system P protein (glycine dehydrogenase) subunit 2: K663_12005; dihydrolipoyl dehydrogenase: K663_09825, K663_05350; glycine cleavage system T protein (aminomethyltransferase): gcvT (K663_12020); glycine cleavage system H protein: K663_12015.
- Formate <=> CO2. Formate + NAD+ <=> H+ + CO2 + NADH (R00519, EC 1.17.1.9). Catalysed by formate dehydrogenase major subunit: K663_18911; formate dehydrogenase iron-sulfur subunit: K663_18906; formate dehydrogenase subunit delta: K663_18916; formate dehydrogenase subunit gamma: K663_18901.
- Glycolate <=> Glyoxylate. Glycolate + NADP+ <=> Glyoxylate + NADPH + H+ (R00465, EC 1.1.1.79). Catalysed by glyoxylate/hydroxypyruvate reductase: K663_05945.
- Glycolate <=> Glyoxylate. Glycolate + NAD+ <=> Glyoxylate + NADH + H+ (R00717, EC 1.1.1.26). Catalysed by glyoxylate reductase: K663_05815.
- L-Glutamate => L-Glutamine. ATP + L-Glutamate + Ammonia <=> ADP + Orthophosphate + L-Glutamine (R00253, EC 6.3.1.2). Catalysed by glutamine synthetase: K663_09325.
- Acetate => Acetyl-CoA. ATP + Acetate + CoA <=> AMP + Diphosphate + Acetyl-CoA (R00235, EC 6.2.1.1). Catalysed by acetyl-CoA synthetase: K663_15520.
- 4-Hydroxy-2-oxoglutarate <=> Pyruvate + Glyoxylate (R00470, EC 4.1.3.42). Catalysed by 2-dehydro-3-deoxyphosphogluconate aldolase / (4S)-4-hydroxy-2-oxoglutarate aldolase: K663_09950.
- N-Formylderivatives => Formate. 10-Formyltetrahydrofolate + H2O <=> Formate + Tetrahydrofolate (R00944, EC 3.5.1.10). Catalysed by formyltetrahydrofolate deformylase: K663_06705.
- meso-Tartaric acid <=> 2-Hydroxy-3-oxosuccinate. meso-Tartaric acid + NAD+ <=> 2-Hydroxy-3-oxosuccinate + NADH + H+ (R02545, EC 1.1.1.93). Catalysed by tartrate dehydrogenase/decarboxylase / D-malate dehydrogenase: K663_05880.
- (R,R)-Tartaric acid <=> 2-Hydroxy-3-oxosuccinate. (R,R)-Tartaric acid + NAD+ <=> 2-Hydroxy-3-oxosuccinate + NADH + H+ (R06180, EC 1.1.1.93). Catalysed by tartrate dehydrogenase/decarboxylase / D-malate dehydrogenase: K663_05880.

This pathway is Glyoxylate and dicarboxylate metabolism - Sphingobium sp. MI1205.
KEGG pathway spmi00630
Class: Metabolism > Carbohydrate metabolism

Modules complete in this genome
- Glyoxylate cycle (M00012)
- Propanoyl-CoA metabolism, propanoyl-CoA => succinyl-CoA (M00741)
- Glycine cleavage system (M00621)
